A KEGG organism pathway
Organism: Cupriavidus necator N-1 (Prokaryotes > Bacteria > Betaproteobacteria > Cupriavidus) (part 2 of 11)
Genes are placed on KEGG's reference pathway by orthology. The organism may not use every step.

Reaction sequence 5
6) D-Fructose 1,6-bisphosphate <=> D-Fructose 6-phosphate. D-Fructose 1,6-bisphosphate + H2O <=> D-Fructose 6-phosphate + Orthophosphate (R00762, EC 3.1.3.11). Catalysed by fructose-1,6-bisphosphatase I / sedoheptulose-1,7-bisphosphatase: cbbF (CNE_2c13480); fructose-1,6-bisphosphatase I: fbp (CNE_1c09420).
7) D-Fructose 6-phosphate + D-Glyceraldehyde 3-phosphate <=> D-Erythrose 4-phosphate + D-Xylulose 5-phosphate (R01067, EC 2.2.1.1). Catalysed by transketolase: tktA (CNE_1c31030), cbbT (CNE_2c13460), CNE_BB1p07970, CNE_BB1p07980.
8) D-Erythrose 4-phosphate + Glycerone phosphate <=> Sedoheptulose 1,7-bisphosphate. Sedoheptulose 1,7-bisphosphate <=> Glycerone phosphate + D-Erythrose 4-phosphate (R01829, EC 4.1.2.13). Catalysed by fructose-bisphosphate aldolase, class I: fbaB; fructose-bisphosphate aldolase, class II: fbaB, cbbA.
9) From the product of step 7: D-Erythrose 4-phosphate + D-Fructose 6-phosphate <=> Sedoheptulose 7-phosphate + D-Glyceraldehyde 3-phosphate. Sedoheptulose 7-phosphate + D-Glyceraldehyde 3-phosphate <=> D-Erythrose 4-phosphate + D-Fructose 6-phosphate (R08575, EC 2.2.1.2). Catalysed by transaldolase: rpiA (CNE_1c22560).
10) From the product of step 8: Sedoheptulose 1,7-bisphosphate <=> Sedoheptulose 7-phosphate. Sedoheptulose 1,7-bisphosphate + H2O <=> Sedoheptulose 7-phosphate + Orthophosphate (R01845, EC 3.1.3.11, 3.1.3.37). Catalysed by fructose-1,6-bisphosphatase I / sedoheptulose-1,7-bisphosphatase: cbbF.
11) Sedoheptulose 7-phosphate + D-Glyceraldehyde 3-phosphate <=> D-Ribose 5-phosphate + D-Xylulose 5-phosphate (R01641, EC 2.2.1.1). Catalysed by transketolase: tktA, cbbT, CNE_BB1p07970, CNE_BB1p07980.
12) D-Ribose 5-phosphate <=> D-Ribulose 5-phosphate (R01056, EC 5.3.1.6). Catalysed by ribose 5-phosphate isomerase A: tal (CNE_1c22550).
13) From the product of step 11: D-Xylulose 5-phosphate <=> D-Ribulose 5-phosphate. D-Ribulose 5-phosphate <=> D-Xylulose 5-phosphate (R01529, EC 5.1.3.1). Catalysed by ribulose-phosphate 3-epimerase: cbbE (CNE_1c32540), cbbE (CNE_2c13490).
14) D-Ribulose 5-phosphate <=> D-Ribulose 1,5-bisphosphate. ATP + D-Ribulose 5-phosphate <=> ADP + D-Ribulose 1,5-bisphosphate (R01523, EC 2.7.1.19). Catalysed by phosphoribulokinase: cbbP (CNE_2c13470).

Reaction sequence 6 (genes listed for only part of it)
1) GTP <=> Formamidopyrimidine nucleoside triphosphate. GTP + H2O <=> Formamidopyrimidine nucleoside triphosphate (R00428, EC 3.5.4.16). Catalysed by GTP cyclohydrolase IA: folE (CNE_2c19320); GTP cyclohydrolase IB: folE (CNE_1c26280), folE (CNE_BB1p03600).
2) Formamidopyrimidine nucleoside triphosphate <=> 2,5-Diaminopyrimidine nucleoside triphosphate. Formamidopyrimidine nucleoside triphosphate + H2O <=> 2,5-Diaminopyrimidine nucleoside triphosphate + Formate (R05046, EC 3.5.4.16). Catalysed by GTP cyclohydrolase IA: folE; GTP cyclohydrolase IB: folE.
3) 2,5-Diaminopyrimidine nucleoside triphosphate <=> 2,5-Diamino-6-(5'-triphosphoryl-3',4'-trihydroxy-2'-oxopentyl)-amino-4-oxopyrimidine (R05048, EC 3.5.4.16). Catalysed by GTP cyclohydrolase IA: folE; GTP cyclohydrolase IB: folE.
4) 2,5-Diamino-6-(5'-triphosphoryl-3',4'-trihydroxy-2'-oxopentyl)-amino-4-oxopyrimidine <=> 7,8-Dihydroneopterin 3'-triphosphate. 7,8-Dihydroneopterin 3'-triphosphate + H2O <=> 2,5-Diamino-6-(5'-triphosphoryl-3',4'-trihydroxy-2'-oxopentyl)-amino-4-oxopyrimidine (R04639, EC 3.5.4.16). Catalysed by GTP cyclohydrolase IA: folE; GTP cyclohydrolase IB: folE.
5) 7,8-Dihydroneopterin 3'-triphosphate <=> Dihydroneopterin phosphate. 7,8-Dihydroneopterin 3'-triphosphate + H2O <=> Dihydroneopterin phosphate + Diphosphate (R04638, EC 3.6.1.67). Catalysed by dihydroneopterin triphosphate diphosphatase: nudB (CNE_1c04760).
6) Dihydroneopterin phosphate <=> 7,8-Dihydroneopterin. Reaction R04621. No gene is listed for this step.
Alternative to steps 5-6: 7,8-Dihydroneopterin 3'-triphosphate <=> 7,8-Dihydroneopterin. 7,8-Dihydroneopterin 3'-triphosphate + 3 H2O <=> 7,8-Dihydroneopterin + 3 Orthophosphate (R04620, EC 3.1.3.1). Catalysed by alkaline phosphatase: phoA1 (CNE_1c20990), phoA2 (CNE_1c21000); alkaline phosphatase D: phoD (CNE_2c08050).
7) 7,8-Dihydroneopterin <=> 6-(Hydroxymethyl)-7,8-dihydropterin. 7,8-Dihydroneopterin <=> Glycolaldehyde + 6-(Hydroxymethyl)-7,8-dihydropterin (R03504, EC 4.1.2.25). Catalysed by 7,8-dihydroneopterin aldolase/epimerase/oxygenase: folB (CNE_1c02560).
8) 6-(Hydroxymethyl)-7,8-dihydropterin <=> 6-Hydroxymethyl-7,8-dihydropterin diphosphate. ATP + 6-(Hydroxymethyl)-7,8-dihydropterin <=> AMP + 6-Hydroxymethyl-7,8-dihydropterin diphosphate (R03503, EC 2.7.6.3). Catalysed by 2-amino-4-hydroxy-6-hydroxymethyldihydropteridine diphosphokinase: folK (CNE_1c30380).
9) From the product of step 7: 6-(Hydroxymethyl)-7,8-dihydropterin <=> Dihydropteroate. 6-(Hydroxymethyl)-7,8-dihydropterin + 4-Aminobenzoate <=> Dihydropteroate + H2O (R03066, EC 2.5.1.15). Catalysed by dihydropteroate synthase: folP (CNE_1c23550).
10) From the product of step 8: 6-Hydroxymethyl-7,8-dihydropterin diphosphate <=> Dihydropteroate. 6-Hydroxymethyl-7,8-dihydropterin diphosphate + 4-Aminobenzoate <=> Diphosphate + Dihydropteroate (R03067, EC 2.5.1.15). Catalysed by dihydropteroate synthase: folP.
11) Dihydropteroate <=> Dihydrofolate. ATP + Dihydropteroate + L-Glutamate <=> ADP + Orthophosphate + Dihydrofolate (R02237, EC 6.3.2.12, 6.3.2.17). Catalysed by dihydrofolate synthase / folylpolyglutamate synthase: folC (CNE_1c24920).
12) Dihydrofolate <=> Tetrahydrofolate. Tetrahydrofolate + NAD+ <=> Dihydrofolate + NADH + H+ (R00936, EC 1.5.1.3). Catalysed by dihydrofolate reductase: folA (CNE_1c26020). Alternatively: Tetrahydrofolate + NADP+ <=> Dihydrofolate + NADPH + H+ (R00939, EC 1.5.1.3). Catalysed by dihydrofolate reductase: folA.

Reaction sequence 7
1) 5-Phospho-alpha-D-ribose 1-diphosphate + L-Glutamine <=> 5-Phosphoribosylamine. 5-Phosphoribosylamine + Diphosphate + L-Glutamate <=> L-Glutamine + 5-Phospho-alpha-D-ribose 1-diphosphate + H2O (R01072, EC 2.4.2.14). Catalysed by amidophosphoribosyltransferase: purF (CNE_1c24890).
2) 5-Phosphoribosylamine <=> 5'-Phosphoribosylglycinamide. ATP + 5-Phosphoribosylamine + Glycine <=> ADP + Orthophosphate + 5'-Phosphoribosylglycinamide (R04144, EC 6.3.4.13). Catalysed by phosphoribosylamine---glycine ligase: purD (CNE_1c08630).
3) 5'-Phosphoribosylglycinamide <=> 5'-Phosphoribosyl-N-formylglycinamide. 10-Formyltetrahydrofolate + 5'-Phosphoribosylglycinamide <=> Tetrahydrofolate + 5'-Phosphoribosyl-N-formylglycinamide (R04325, EC 2.1.2.2). Catalysed by phosphoribosylglycinamide formyltransferase 1: purN (CNE_1c29980). Alternatively: Formate + ATP + 5'-Phosphoribosylglycinamide <=> ADP + Orthophosphate + 5'-Phosphoribosyl-N-formylglycinamide (R06974, EC 6.3.1.21). Catalysed by phosphoribosylglycinamide formyltransferase 2: purT (CNE_1c18740).
4) 5'-Phosphoribosyl-N-formylglycinamide <=> 2-(Formamido)-N1-(5'-phosphoribosyl)acetamidine. ATP + 5'-Phosphoribosyl-N-formylglycinamide + L-Glutamine + H2O <=> ADP + Orthophosphate + 2-(Formamido)-N1-(5'-phosphoribosyl)acetamidine + L-Glutamate (R04463, EC 6.3.5.3). Catalysed by phosphoribosylformylglycinamidine synthase: purL (CNE_1c15390).
5) 2-(Formamido)-N1-(5'-phosphoribosyl)acetamidine <=> Aminoimidazole ribotide. ATP + 2-(Formamido)-N1-(5'-phosphoribosyl)acetamidine <=> ADP + Orthophosphate + Aminoimidazole ribotide (R04208, EC 6.3.3.1). Catalysed by phosphoribosylformylglycinamidine cyclo-ligase: purM (CNE_1c30330).
6) Aminoimidazole ribotide <=> 5-Carboxyamino-1-(5-phospho-D-ribosyl)imidazole. ATP + Aminoimidazole ribotide + HCO3- <=> ADP + Orthophosphate + 5-Carboxyamino-1-(5-phospho-D-ribosyl)imidazole (R07404, EC 6.3.4.18). Catalysed by 5-(carboxyamino)imidazole ribonucleotide synthase: purK (CNE_1c05980).
7) 5-Carboxyamino-1-(5-phospho-D-ribosyl)imidazole <=> 1-(5-Phospho-D-ribosyl)-5-amino-4-imidazolecarboxylate (R07405, EC 5.4.99.18). Catalysed by 5-(carboxyamino)imidazole ribonucleotide mutase: purE (CNE_1c05970).
8) 1-(5-Phospho-D-ribosyl)-5-amino-4-imidazolecarboxylate <=> 1-(5'-Phosphoribosyl)-5-amino-4-(N-succinocarboxamide)-imidazole. ATP + 1-(5-Phospho-D-ribosyl)-5-amino-4-imidazolecarboxylate + L-Aspartate <=> ADP + Orthophosphate + 1-(5'-Phosphoribosyl)-5-amino-4-(N-succinocarboxamide)-imidazole (R04591, EC 6.3.2.6). Catalysed by phosphoribosylaminoimidazole-succinocarboxamide synthase: purC (CNE_1c05960).
9) 1-(5'-Phosphoribosyl)-5-amino-4-(N-succinocarboxamide)-imidazole <=> 1-(5'-Phosphoribosyl)-5-amino-4-imidazolecarboxamide. 1-(5'-Phosphoribosyl)-5-amino-4-(N-succinocarboxamide)-imidazole <=> Fumarate + 1-(5'-Phosphoribosyl)-5-amino-4-imidazolecarboxamide (R04559, EC 4.3.2.2). Catalysed by adenylosuccinate lyase: purB (CNE_1c30810).
10) 1-(5'-Phosphoribosyl)-5-amino-4-imidazolecarboxamide <=> 1-(5'-Phosphoribosyl)-5-formamido-4-imidazolecarboxamide. 10-Formyltetrahydrofolate + 1-(5'-Phosphoribosyl)-5-amino-4-imidazolecarboxamide <=> Tetrahydrofolate + 1-(5'-Phosphoribosyl)-5-formamido-4-imidazolecarboxamide (R04560, EC 2.1.2.3). Catalysed by phosphoribosylaminoimidazolecarboxamide formyltransferase / IMP cyclohydrolase: purH (CNE_1c05230).
11) 1-(5'-Phosphoribosyl)-5-formamido-4-imidazolecarboxamide <=> IMP. IMP + H2O <=> 1-(5'-Phosphoribosyl)-5-formamido-4-imidazolecarboxamide (R01127, EC 3.5.4.10). Catalysed by phosphoribosylaminoimidazolecarboxamide formyltransferase / IMP cyclohydrolase: purH.

Reaction sequence 8
1) Pyruvate <=> (S)-2-Acetolactate. (S)-2-Acetolactate + CO2 <=> 2 Pyruvate (R00226, EC 2.2.1.6). Catalysed by acetolactate synthase I/II/III large subunit: ilvI (CNE_1c09780), ilvG (CNE_1c21360), ilvX (CNE_2c05320), ilvB (CNE_2c06780), alsS (CNE_BB1p00660), ilvI (CNE_BB1p01440), ilvI (CNE_BB2p01970); acetolactate synthase I/III small subunit: ilvH (CNE_1c09790).
2) (S)-2-Acetolactate <=> 3-Hydroxy-3-methyl-2-oxobutanoic acid (R05071, EC 1.1.1.86). Catalysed by ketol-acid reductoisomerase: ilvC (CNE_1c09800).
3) 3-Hydroxy-3-methyl-2-oxobutanoic acid => (R)-2,3-Dihydroxy-3-methylbutanoate. (R)-2,3-Dihydroxy-3-methylbutanoate + NADP+ <=> 3-Hydroxy-3-methyl-2-oxobutanoic acid + NADPH + H+ (R04440, EC 1.1.1.86). Catalysed by ketol-acid reductoisomerase: ilvC.
Alternative to steps 2-3: (S)-2-Acetolactate => (R)-2,3-Dihydroxy-3-methylbutanoate. (R)-2,3-Dihydroxy-3-methylbutanoate + NADP+ <=> (S)-2-Acetolactate + NADPH + H+ (R04439, EC 1.1.1.86). Catalysed by ketol-acid reductoisomerase: ilvC.
4) (R)-2,3-Dihydroxy-3-methylbutanoate <=> 3-Methyl-2-oxobutanoic acid. (R)-2,3-Dihydroxy-3-methylbutanoate <=> 3-Methyl-2-oxobutanoic acid + H2O (R04441, EC 4.2.1.9). Catalysed by dihydroxy-acid dehydratase: CNE_1c29370, ilvD2 (CNE_2c03070).
5) 3-Methyl-2-oxobutanoic acid <=> L-Valine. L-Valine + 2-Oxoglutarate <=> 3-Methyl-2-oxobutanoic acid + L-Glutamate (R01214, EC 2.6.1.42). Catalysed by branched-chain amino acid aminotransferase: CNE_1c05870, ilvE (CNE_2c03980).
6) New starting compound: 2-Oxobutanoate <=> (S)-2-Aceto-2-hydroxybutanoate. Pyruvate + 2-Oxobutanoate <=> (S)-2-Aceto-2-hydroxybutanoate + CO2 (R08648, EC 2.2.1.6). Catalysed by acetolactate synthase I/II/III large subunit: ilvI, ilvG, ilvX, ilvB, alsS; acetolactate synthase I/III small subunit: ilvH.
7) (S)-2-Aceto-2-hydroxybutanoate <=> (R)-3-Hydroxy-3-methyl-2-oxopentanoate (R05069, EC 1.1.1.86). Catalysed by ketol-acid reductoisomerase: ilvC.
8) (R)-3-Hydroxy-3-methyl-2-oxopentanoate => (R)-2,3-Dihydroxy-3-methylpentanoate. (R)-2,3-Dihydroxy-3-methylpentanoate + NADP+ <=> (R)-3-Hydroxy-3-methyl-2-oxopentanoate + NADPH + H+ (R05068, EC 1.1.1.86). Catalysed by ketol-acid reductoisomerase: ilvC.
9) (R)-2,3-Dihydroxy-3-methylpentanoate <=> (S)-3-Methyl-2-oxopentanoic acid. (R)-2,3-Dihydroxy-3-methylpentanoate <=> (S)-3-Methyl-2-oxopentanoic acid + H2O (R05070, EC 4.2.1.9). Catalysed by dihydroxy-acid dehydratase: CNE_1c29370, ilvD2.
10) (S)-3-Methyl-2-oxopentanoic acid <=> L-Isoleucine. L-Isoleucine + 2-Oxoglutarate <=> (S)-3-Methyl-2-oxopentanoic acid + L-Glutamate (R02199, EC 2.6.1.42). Catalysed by branched-chain amino acid aminotransferase: CNE_1c05870, ilvE.

Reaction sequence 9
1) L-Glutamate <=> L-Glutamyl-tRNA(Glu). tRNA(Glu) + L-Glutamate + ATP <=> L-Glutamyl-tRNA(Glu) + Diphosphate + AMP (R05578, EC 6.1.1.17). Catalysed by glutamyl-tRNA synthetase: gltX (CNE_1c23170).
2) L-Glutamyl-tRNA(Glu) <=> (S)-4-Amino-5-oxopentanoate. L-Glutamyl-tRNA(Glu) + NADPH + H+ <=> (S)-4-Amino-5-oxopentanoate + tRNA(Glu) + NADP+ (R04109, EC 1.2.1.70). Catalysed by glutamyl-tRNA reductase: hemA (CNE_1c32760).
3) (S)-4-Amino-5-oxopentanoate <=> 5-Aminolevulinate. 5-Aminolevulinate <=> (S)-4-Amino-5-oxopentanoate (R02272, EC 5.4.3.8). Catalysed by glutamate-1-semialdehyde 2,1-aminomutase: hemL (CNE_1c07400).
4) 5-Aminolevulinate <=> Porphobilinogen. 2 5-Aminolevulinate <=> Porphobilinogen + 2 H2O (R00036, EC 4.2.1.24). Catalysed by porphobilinogen synthase: hemB (CNE_1c33940).
5) Porphobilinogen <=> Hydroxymethylbilane. 4 Porphobilinogen + H2O <=> Hydroxymethylbilane + 4 Ammonia (R00084, EC 2.5.1.61). Catalysed by hydroxymethylbilane synthase: hemC (CNE_1c28700).
6) Hydroxymethylbilane <=> Uroporphyrinogen III. Hydroxymethylbilane <=> Uroporphyrinogen III + H2O (R03165, EC 4.2.1.75). Catalysed by uroporphyrinogen III methyltransferase / synthase: hemXD (CNE_1c28690).
7) Uroporphyrinogen III <=> Coproporphyrinogen III. Uroporphyrinogen III <=> Coproporphyrinogen III + 4 CO2 (R03197, EC 4.1.1.37). Catalysed by uroporphyrinogen decarboxylase: hemE (CNE_1c35840).
8) Coproporphyrinogen III <=> Protoporphyrinogen IX. Coproporphyrinogen III + Oxygen <=> Protoporphyrinogen IX + 2 CO2 + 2 H2O (R03220, EC 1.3.3.3). Catalysed by coproporphyrinogen III oxidase: hemF (CNE_1c08620). Alternatively: Coproporphyrinogen III + 2 S-Adenosyl-L-methionine <=> Protoporphyrinogen IX + 2 CO2 + 2 L-Methionine + 2 5'-Deoxyadenosine (R06895, EC 1.3.98.3). Catalysed by oxygen-independent coproporphyrinogen III oxidase: hemN (CNE_1c35630).
9) Protoporphyrinogen IX <=> Protoporphyrin. Protoporphyrinogen IX + 3 Acceptor <=> Protoporphyrin + 3 Reduced acceptor (R12605, EC 1.3.99.-). Catalysed by protoporphyrinogen IX oxidase: CNE_1c30920.
10) Protoporphyrin <=> Heme. Protoporphyrin + Fe2+ <=> Heme + 2 H+ (R00310, EC 4.98.1.1). Catalysed by protoporphyrin/coproporphyrin ferrochelatase: hemH (CNE_1c10760).

Reaction sequence 10
1) L-Aspartate <=> 4-Phospho-L-aspartate. ATP + L-Aspartate <=> ADP + 4-Phospho-L-aspartate (R00480, EC 2.7.2.4). Catalysed by aspartate kinase: lysC (CNE_1c12300).
2) 4-Phospho-L-aspartate <=> L-Aspartate 4-semialdehyde. L-Aspartate 4-semialdehyde + Orthophosphate + NADP+ <=> 4-Phospho-L-aspartate + NADPH + H+ (R02291, EC 1.2.1.11). Catalysed by aspartate-semialdehyde dehydrogenase: asd (CNE_1c25000).
3) L-Aspartate 4-semialdehyde <=> (2S,4S)-4-Hydroxy-2,3,4,5-tetrahydrodipicolinate. L-Aspartate 4-semialdehyde + Pyruvate <=> (2S,4S)-4-Hydroxy-2,3,4,5-tetrahydrodipicolinate + H2O (R10147, EC 4.3.3.7). Catalysed by 4-hydroxy-tetrahydrodipicolinate synthase: dapA1 (CNE_1c11520), dapA2 (CNE_1c31600), dapA2 (CNE_2c08460), dapA3 (CNE_2c17860).
4) (2S,4S)-4-Hydroxy-2,3,4,5-tetrahydrodipicolinate <=> 2,3,4,5-Tetrahydrodipicolinate. 2,3,4,5-Tetrahydrodipicolinate + NAD+ + H2O <=> (2S,4S)-4-Hydroxy-2,3,4,5-tetrahydrodipicolinate + NADH + H+ (R04198, EC 1.17.1.8). Catalysed by 4-hydroxy-tetrahydrodipicolinate reductase: dapB1 (CNE_1c30970), CNE_1c32860. Alternatively: 2,3,4,5-Tetrahydrodipicolinate + NADP+ + H2O <=> (2S,4S)-4-Hydroxy-2,3,4,5-tetrahydrodipicolinate + NADPH + H+ (R04199, EC 1.17.1.8). Catalysed by 4-hydroxy-tetrahydrodipicolinate reductase: dapB1, CNE_1c32860.
5) 2,3,4,5-Tetrahydrodipicolinate <=> N-Succinyl-2-L-amino-6-oxoheptanedioate. Succinyl-CoA + 2,3,4,5-Tetrahydrodipicolinate + H2O <=> CoA + N-Succinyl-2-L-amino-6-oxoheptanedioate (R04365, EC 2.3.1.117). Catalysed by 2,3,4,5-tetrahydropyridine-2,6-dicarboxylate N-succinyltransferase: dapD (CNE_1c20040).
6) N-Succinyl-2-L-amino-6-oxoheptanedioate <=> N-Succinyl-LL-2,6-diaminoheptanedioate. N-Succinyl-LL-2,6-diaminoheptanedioate + 2-Oxoglutarate <=> N-Succinyl-2-L-amino-6-oxoheptanedioate + L-Glutamate (R04475, EC 2.6.1.17). Catalysed by acetylornithine/N-succinyldiaminopimelate aminotransferase: argD (CNE_1c29790); N-succinyldiaminopimelate aminotransferase: dapL (CNE_1c20030).
7) N-Succinyl-LL-2,6-diaminoheptanedioate <=> LL-2,6-Diaminoheptanedioate. N-Succinyl-LL-2,6-diaminoheptanedioate + H2O <=> Succinate + LL-2,6-Diaminoheptanedioate (R02734, EC 3.5.1.18). Catalysed by succinyl-diaminopimelate desuccinylase: dapE (CNE_1c20070), argE2 (CNE_BB1p06400).
8) LL-2,6-Diaminoheptanedioate <=> meso-2,6-Diaminoheptanedioate (R02735, EC 5.1.1.7). Catalysed by diaminopimelate epimerase: dapF (CNE_1c02130).
9) meso-2,6-Diaminoheptanedioate <=> L-Lysine. meso-2,6-Diaminoheptanedioate <=> L-Lysine + CO2 (R00451, EC 4.1.1.20). Catalysed by diaminopimelate decarboxylase: lysA (CNE_1c33840).

Reaction sequence 11
1) Cob(II)yrinate a,c diamide <=> Adenosyl cobyrinate a,c diamide. 2 ATP + 2 Cob(II)yrinate a,c diamide + [Reduced NADPH---hemoprotein reductase] <=> 2 Triphosphate + 2 Adenosyl cobyrinate a,c diamide + [Oxidized NADPH---hemoprotein reductase] (R12184, EC 2.5.1.17). Catalysed by cob(I)alamin adenosyltransferase: cobO2 (CNE_1c30460); cob(I)alamin adenosyltransferase: cobO1 (CNE_1c29190).
2) Adenosyl cobyrinate a,c diamide <=> Adenosyl cobyrinate hexaamide. Adenosyl cobyrinate a,c diamide + 4 L-Glutamine + 4 ATP + 4 H2O <=> Adenosyl cobyrinate hexaamide + 4 L-Glutamate + 4 Orthophosphate + 4 ADP (R05225, EC 6.3.5.10). Catalysed by adenosylcobyric acid synthase: cobU (CNE_1c29110).
3) Adenosyl cobyrinate hexaamide <=> Adenosyl cobinamide. ATP + Adenosyl cobyrinate hexaamide + (R)-1-Aminopropan-2-ol <=> ADP + Orthophosphate + Adenosyl cobinamide (R07302, EC 6.3.1.10). Catalysed by cobalamin biosynthesis protein CobC: cobC1 (CNE_1c29140); adenosylcobinamide-phosphate synthase: CNE_1c26110, cbiB (CNE_1c29130).
4) Adenosyl cobinamide <=> Adenosyl cobinamide phosphate. Adenosyl cobinamide + ATP <=> Adenosyl cobinamide phosphate + ADP (R05221, EC 2.7.1.156). Catalysed by adenosylcobinamide kinase / adenosylcobinamide-phosphate guanylyltransferase: cobQ (CNE_1c29120). Alternatively: Adenosyl cobinamide + GTP <=> Adenosyl cobinamide phosphate + GDP (R06558, EC 2.7.1.156). Catalysed by adenosylcobinamide kinase / adenosylcobinamide-phosphate guanylyltransferase: cobQ.
Alternative to steps 3-4: Adenosyl cobyrinate hexaamide <=> Adenosyl cobinamide phosphate. Adenosyl cobyrinate hexaamide + D-1-Aminopropan-2-ol O-phosphate + ATP <=> Adenosyl cobinamide phosphate + ADP + Orthophosphate (R06529, EC 6.3.1.10). Catalysed by cobalamin biosynthesis protein CobC: cobC1; adenosylcobinamide-phosphate synthase: CNE_1c26110, cbiB.
5) Adenosyl cobinamide phosphate <=> Adenosine-GDP-cobinamide. Adenosyl cobinamide phosphate + GTP <=> Adenosine-GDP-cobinamide + Diphosphate (R05222, EC 2.7.7.62). Catalysed by adenosylcobinamide kinase / adenosylcobinamide-phosphate guanylyltransferase: cobQ.
6) New starting compound: Dimethylbenzimidazole <=> N1-(5-Phospho-alpha-D-ribosyl)-5,6-dimethylbenzimidazole. Nicotinate D-ribonucleotide + Dimethylbenzimidazole <=> Nicotinate + N1-(5-Phospho-alpha-D-ribosyl)-5,6-dimethylbenzimidazole + H+ (R04148, EC 2.4.2.21). Catalysed by nicotinate-nucleotide--dimethylbenzimidazole phosphoribosyltransferase: cobT (CNE_1c29180).
7) N1-(5-Phospho-alpha-D-ribosyl)-5,6-dimethylbenzimidazole <=> alpha-Ribazole. N1-(5-Phospho-alpha-D-ribosyl)-5,6-dimethylbenzimidazole + H2O <=> alpha-Ribazole + Orthophosphate (R04594, EC 3.1.3.73). Catalysed by alpha-ribazole phosphatase: cobC2 (CNE_1c29160).
8) Adenosine-GDP-cobinamide + alpha-Ribazole <=> Cobamide coenzyme. Cobamide coenzyme + GMP <=> Adenosine-GDP-cobinamide + alpha-Ribazole (R05223, EC 2.7.8.26). Catalysed by adenosylcobinamide-GDP ribazoletransferase: cobS (CNE_1c29170).

Reaction sequence 12 (genes listed for only part of it)
1) 5-Phospho-alpha-D-ribose 1-diphosphate <=> 1-(5-Phospho-D-ribosyl)-ATP. 1-(5-Phospho-D-ribosyl)-ATP + Diphosphate <=> ATP + 5-Phospho-alpha-D-ribose 1-diphosphate (R01071, EC 2.4.2.17). Catalysed by ATP phosphoribosyltransferase: hisG (CNE_1c33580); ATP phosphoribosyltransferase regulatory subunit: hisZ (CNE_1c22650).
2) 1-(5-Phospho-D-ribosyl)-ATP <=> Phosphoribosyl-AMP. 1-(5-Phospho-D-ribosyl)-ATP + H2O <=> Phosphoribosyl-AMP + Diphosphate (R04035, EC 3.6.1.31). Catalysed by phosphoribosyl-ATP pyrophosphohydrolase: hisE (CNE_1c33490).
3) Phosphoribosyl-AMP <=> 5-(5-Phospho-D-ribosylaminoformimino)-1-(5-phosphoribosyl)-imidazole-4-carboxamide. Phosphoribosyl-AMP + H2O <=> 5-(5-Phospho-D-ribosylaminoformimino)-1-(5-phosphoribosyl)-imidazole-4-carboxamide (R04037, EC 3.5.4.19). Catalysed by phosphoribosyl-AMP cyclohydrolase: hisI (CNE_1c33500).
4) 5-(5-Phospho-D-ribosylaminoformimino)-1-(5-phosphoribosyl)-imidazole-4-carboxamide <=> N-(5'-Phospho-D-1'-ribulosylformimino)-5-amino-1-(5''-phospho-D-ribosyl)-4-imidazolecarboxamide (R04640, EC 5.3.1.16). Catalysed by phosphoribosylformimino-5-aminoimidazole carboxamide ribotide isomerase: hisA (CNE_1c33520).
5) N-(5'-Phospho-D-1'-ribulosylformimino)-5-amino-1-(5''-phospho-D-ribosyl)-4-imidazolecarboxamide <=> D-erythro-1-(Imidazol-4-yl)glycerol 3-phosphate. N-(5'-Phospho-D-1'-ribulosylformimino)-5-amino-1-(5''-phospho-D-ribosyl)-4-imidazolecarboxamide + L-Glutamine <=> D-erythro-1-(Imidazol-4-yl)glycerol 3-phosphate + 1-(5'-Phosphoribosyl)-5-amino-4-imidazolecarboxamide + L-Glutamate (R04558, EC 4.3.2.10). Catalysed by imidazole glycerol-phosphate synthase subunit HisF: hisF (CNE_1c33510); imidazole glycerol-phosphate synthase subunit HisH: hisH (CNE_1c33530).
6) D-erythro-1-(Imidazol-4-yl)glycerol 3-phosphate <=> 3-(Imidazol-4-yl)-2-oxopropyl phosphate. D-erythro-1-(Imidazol-4-yl)glycerol 3-phosphate <=> 3-(Imidazol-4-yl)-2-oxopropyl phosphate + H2O (R03457, EC 4.2.1.19). Catalysed by imidazoleglycerol-phosphate dehydratase: hisB (CNE_1c33550).
7) 3-(Imidazol-4-yl)-2-oxopropyl phosphate <=> L-Histidinol phosphate. L-Histidinol phosphate + 2-Oxoglutarate <=> 3-(Imidazol-4-yl)-2-oxopropyl phosphate + L-Glutamate (R03243, EC 2.6.1.9). Catalysed by histidinol-phosphate aminotransferase: hisC1 (CNE_1c08050), hisC2 (CNE_1c33560).
8) L-Histidinol phosphate <=> L-Histidinol. Reaction R03013. No gene is listed for this step.
9) L-Histidinol <=> L-Histidinal. L-Histidinol + NAD+ <=> L-Histidinal + NADH + H+ (R03012, EC 1.1.1.23). Catalysed by histidinol dehydrogenase: hisD (CNE_1c33570).
10) L-Histidinal <=> L-Histidine. L-Histidinal + H2O + NAD+ <=> L-Histidine + NADH + H+ (R01163, EC 1.1.1.23). Catalysed by histidinol dehydrogenase: hisD.

Reaction sequence 13
1) L-Leucine <=> 4-Methyl-2-oxopentanoate. L-Leucine + 2-Oxoglutarate <=> 4-Methyl-2-oxopentanoate + L-Glutamate (R01090, EC 2.6.1.42). Catalysed by branched-chain amino acid aminotransferase: CNE_1c05870, ilvE.
2) 4-Methyl-2-oxopentanoate + Enzyme N6-(lipoyl)lysine => [Dihydrolipoyllysine-residue (2-methylpropanoyl)transferase] S-(3-methylbutanoyl)dihydrolipoyllysine. 4-Methyl-2-oxopentanoate + Thiamin diphosphate <=> 3-Methyl-1-hydroxybutyl-ThPP + CO2 (R07601, EC 1.2.4.4). Catalysed by 2-oxoisovalerate dehydrogenase E1 component subunit alpha: bkdA1 (CNE_2c22110); 2-oxoisovalerate dehydrogenase E1 component subunit beta: bkdA2 (CNE_2c22120). Then: 3-Methyl-1-hydroxybutyl-ThPP + Enzyme N6-(lipoyl)lysine <=> [Dihydrolipoyllysine-residue (2-methylpropanoyl)transferase] S-(3-methylbutanoyl)dihydrolipoyllysine + Thiamin diphosphate (R07602, EC 1.2.4.4). Catalysed by 2-oxoisovalerate dehydrogenase E1 component subunit alpha: bkdA1; 2-oxoisovalerate dehydrogenase E1 component subunit beta: bkdA2.
3) [Dihydrolipoyllysine-residue (2-methylpropanoyl)transferase] S-(3-methylbutanoyl)dihydrolipoyllysine <=> 3-Methylbutanoyl-CoA + Enzyme N6-(dihydrolipoyl)lysine. 3-Methylbutanoyl-CoA + Enzyme N6-(dihydrolipoyl)lysine <=> CoA + [Dihydrolipoyllysine-residue (2-methylpropanoyl)transferase] S-(3-methylbutanoyl)dihydrolipoyllysine (R04097, EC 2.3.1.168). Catalysed by 2-oxoisovalerate dehydrogenase E2 component (dihydrolipoyl transacylase): bkdB (CNE_2c22130).
4) Enzyme N6-(dihydrolipoyl)lysine <=> Enzyme N6-(lipoyl)lysine. Reaction R07618 (pdhL, odhL, pdhD), as in step 6 of reaction sequence 3.
5) From the product of step 3: 3-Methylbutanoyl-CoA <=> 3-Methylcrotonyl-CoA. 3-Methylbutanoyl-CoA + FAD <=> 3-Methylcrotonyl-CoA + FADH2 (R04095, EC 1.3.8.4, 1.3.8.7). Catalysed by acyl-CoA dehydrogenase: mmgC2, CNE_1c14970, mmgC4, abmD, mmgC5, acdA3, CNE_2c06560, mmgC8, mmgC10, bbsG2, CNE_BB1p04100, acdA1, CNE_BB1p04750, bbsG, mmgC3, CNE_BB1p11070; isovaleryl-CoA dehydrogenase: ivd (CNE_1c01580), bcd2 (CNE_1c19420).
6) 3-Methylcrotonyl-CoA <=> 3-Methylglutaconyl-CoA. ATP + 3-Methylcrotonyl-CoA + HCO3- <=> ADP + Orthophosphate + 3-Methylglutaconyl-CoA (R04138, EC 6.4.1.4). Catalysed by 3-methylcrotonyl-CoA carboxylase alpha subunit: accA1 (CNE_1c01750), accA3 (CNE_1c19440); 3-methylcrotonyl-CoA carboxylase beta subunit: CNE_1c01680, CNE_1c19430, pccB (CNE_BB1p08950).
7) 3-Methylglutaconyl-CoA <=> (S)-3-Hydroxy-3-methylglutaryl-CoA. (S)-3-Hydroxy-3-methylglutaryl-CoA <=> 3-Methylglutaconyl-CoA + H2O (R02085, EC 4.2.1.18). Catalysed by methylglutaconyl-CoA hydratase: CNE_1c01700.
8) (S)-3-Hydroxy-3-methylglutaryl-CoA <=> Acetoacetate. (S)-3-Hydroxy-3-methylglutaryl-CoA <=> Acetyl-CoA + Acetoacetate (R01360, EC 4.1.3.4). Catalysed by hydroxymethylglutaryl-CoA lyase: mvaB1 (CNE_1c01770), mvaB2 (CNE_1c19450), hmgL (CNE_1c22950), yngG (CNE_2c05590), hmgL (CNE_2c23930), mvaB (CNE_BB2p00520).

Reaction sequence 14
1) Oxaloacetate <=> Phosphoenolpyruvate. GTP + Oxaloacetate <=> GDP + Phosphoenolpyruvate + CO2 (R00431, EC 4.1.1.32). Catalysed by phosphoenolpyruvate carboxykinase (GTP): CNE_1c36630. Alternatively: ITP + Oxaloacetate <=> IDP + Phosphoenolpyruvate + CO2 (R00726, EC 4.1.1.32). Catalysed by phosphoenolpyruvate carboxykinase (GTP): CNE_1c36630.
2) Phosphoenolpyruvate <=> 2-Phospho-D-glycerate. 2-Phospho-D-glycerate <=> Phosphoenolpyruvate + H2O (R00658, EC 4.2.1.11). Catalysed by enolase 1/2/3: eno1 (CNE_1c11340), eno2 (CNE_1c20630).
3) 2-Phospho-D-glycerate <=> 3-Phospho-D-glycerate (R01518, EC 5.4.2.11). Catalysed by 2,3-bisphosphoglycerate-dependent phosphoglycerate mutase: gpmA (CNE_1c03480); 2,3-bisphosphoglycerate-dependent phosphoglycerate mutase: pgaM (CNE_1c05150).
4) 3-Phospho-D-glycerate <=> 3-Phospho-D-glyceroyl phosphate. Reaction R01512 (CNE_1c05930, cbbK), as in step 2 of reaction sequence 5.
5) 3-Phospho-D-glyceroyl phosphate <=> D-Glyceraldehyde 3-phosphate. Reaction R01061 (gapA, cbbG), as in step 3 of reaction sequence 5.
6) D-Glyceraldehyde 3-phosphate <=> Glycerone phosphate. Reaction R01015 (tpiA), as in step 4 of reaction sequence 5.
7) Glycerone phosphate + D-Glyceraldehyde 3-phosphate <=> D-Fructose 1,6-bisphosphate. Reaction R01068 (fbaB, cbbA), as in step 5 of reaction sequence 5.
8) D-Fructose 1,6-bisphosphate <=> D-Fructose 6-phosphate. Reaction R00762 (cbbF, fbp), as in step 6 of reaction sequence 5.

Reaction sequence 15
1) Oxaloacetate + Propanoyl-CoA <=> 2-Methylcitrate. 2-Methylcitrate + CoA <=> Propanoyl-CoA + Oxaloacetate + H2O (R00931, EC 2.3.3.5). Catalysed by 2-methylcitrate synthase: prpC1, prpC2.
2) 2-Methylcitrate <=> 2-Methyl-trans-aconitate. 2-Methylcitrate <=> 2-Methyl-trans-aconitate + H2O (R11263, EC 4.2.1.117). Catalysed by 2-methylcitrate dehydratase (2-methyl-trans-aconitate forming): acnA (CNE_1c18860).
3) 2-Methyl-trans-aconitate <=> (Z)-But-2-ene-1,2,3-tricarboxylate (R11264, EC 5.3.3.-). Catalysed by 2-methylaconitate isomerase: mii (CNE_1c18870).
Alternative to steps 2-3: 2-Methylcitrate <=> (Z)-But-2-ene-1,2,3-tricarboxylate. 2-Methylcitrate <=> (Z)-But-2-ene-1,2,3-tricarboxylate + H2O (R04424, EC 4.2.1.79). Catalysed by 2-methylcitrate dehydratase: prpD (CNE_1c18880).
4) (Z)-But-2-ene-1,2,3-tricarboxylate <=> (2S,3R)-3-Hydroxybutane-1,2,3-tricarboxylate. (2S,3R)-3-Hydroxybutane-1,2,3-tricarboxylate <=> (Z)-But-2-ene-1,2,3-tricarboxylate + H2O (R04425, EC 4.2.1.99). Catalysed by aconitate hydratase 2 / 2-methylisocitrate dehydratase: acnB; aconitate hydratase A / 2-methylisocitrate dehydratase: acn, acnA.
5) (2S,3R)-3-Hydroxybutane-1,2,3-tricarboxylate <=> Succinate. (2S,3R)-3-Hydroxybutane-1,2,3-tricarboxylate <=> Pyruvate + Succinate (R00409, EC 4.1.3.30). Catalysed by isocitrate/methylisocitrate lyase: iclA (CNE_1c21150), aceA (CNE_1c21320); methylisocitrate lyase: prpB (CNE_1c18840).
6) Succinate <=> Fumarate. Reaction R02164 (sdhA, sdhB, sdhC, sdhD, CNE_BB1p00480, frdB, CNE_BB1p00460, CNE_BB1p00470), as in step 8 of reaction sequence 3.
7) Fumarate <=> (S)-Malate. Reaction R01082 (fumA, fumC1, fumC2), as in step 9 of reaction sequence 3.

This pathway is Metabolic pathways - Cupriavidus necator N-1.
KEGG pathway cnc01100
